Riboflavin metabolism in Porphyromonas gingivalis
Subsystem of 837.83 (emmamglass/PATHGENN), a genome-scale metabolic model of Porphyromonas gingivalis. It holds 9 reactions and 7 genes.
The model file names no subsystems; reactions are grouped by the subsystem or pathway that their identifiers have in BiGG, VMH, KEGG or MetaCyc, so a group may be only a fragment of its pathway.
Gene identifiers with a prefix, such as pgt:PGTDC60_1724, appear to be sequence matches in KEGG and can belong to other species.

- D-Ribulose5-phosphate → 3-4-dihydroxy-2-butanone4-phosphate + Formate + H+ in the cytosol. 3,4-Dihydroxy-2-butanone 4-phosphate synthase (EC 4.1.99.12), encoded by pgt:PGTDC60_1724.
- 4--1-D-Ribitylamino-5-aminouracil + 3-4-dihydroxy-2-butanone4-phosphate → 6-7-Dimethyl-8--1-D-ribityllumazine + 2 H2O + Phosphate + H+ in the cytosol. 5-amino-6-(D-ribitylamino)uracil butanedionetransferase (EC 2.5.1.78), encoded by pgi:PG_1428.
- H+ + 2 6-7-Dimethyl-8--1-D-ribityllumazine → Riboflavin + 4--1-D-Ribitylamino-5-aminouracil in the cytosol. 6,7-Dimethyl-8-(1-D-ribityl)lumazine:6,7-dimethyl-8-(1-D-ribityl) (EC 2.5.1.9), encoded by pgi:PG_0733.
- Riboflavin + ATP ⇌ ADP + FMN in the cytosol. ATP:riboflavin 5'-phosphotransferase (EC 2.7.1.26), encoded by pgi:PG_0957 or sbr:SY1_23010.
- ATP + FMN → FAD + PPi in the cytosol. ATP:FMN adenylyltransferase (EC 2.7.7.2), encoded by pgi:PG_0957 or sbr:SY1_23010.
- 3 H2O + GTP → 2,5-Diamino-6-(5'-phosphoribosylamino)-4-pyrimidineone + PPi + Formate + 3 H+ in the cytosol. GTP 7,8-8,9-dihydrolase (diphosphate-forming) (EC 3.5.4.25), encoded by pgt:PGTDC60_1724.
- H2O + H+ + 2,5-Diamino-6-(5'-phosphoribosylamino)-4-pyrimidineone → 5-Amino-6--5-phosphoribosylaminouracil + NH3 in the cytosol. 2,5-Diamino-6-hydroxy-4-(5-phosphoribosylamino)-pyrimidine 2-aminohydrolase (EC 3.5.4.26), encoded by pgi:PG_0155.
- NADP + 5-Amino-6--5-phosphoribitylaminouracil ⇌ NADPH + H+ + 5-Amino-6--5-phosphoribosylaminouracil in the cytosol. 5-Amino-6-(5-Phosphoribitylamino)Uracil:Nadp+ 1'-Oxidoreductase (EC 1.1.1.193), encoded by pgi:PG_0155.
- 5-Amino-6--5-phosphoribitylaminouracil + H2O → 4--1-D-Ribitylamino-5-aminouracil + Phosphate in the cytosol. 5-amino-6-(5-phosphoribitylamino)uracil phosphatase (EC 3.1.3.-, 3.1.3.104), encoded by pgi:PG_0725.